Glutathione metabolism in Cellulosilyticum lentocellum
Subsystem of 29360.0 (lanl/friendlyNets), a genome-scale metabolic model of Cellulosilyticum lentocellum. It holds 3 reactions and 5 genes.
The model file names no subsystems; reactions are grouped by the subsystem or pathway that their identifiers have in BiGG, VMH, KEGG or MetaCyc, so a group may be only a fragment of its pathway.

- H2O + Cys-Gly <-> Glycine + L-Cysteine in the cytosol. L-cysteinylglycine dipeptidase (EC 3.4.11.1, 3.4.11.2, 3.4.11.23), encoded by ADZ83285.1 or ADZ85208.1 or ADZ83457.1 or ADZ84736.1.
- ATP + Glycine + gamma-Glutamylcysteine -> ADP + Phosphate + GSH + H+ in the cytosol. gamma-L-Glutamyl-L-cysteine:glycine ligase (ADP-forming) (EC 6.3.2.3), encoded by ADZ82735.1.
- L-Glutamate + L-Cysteine + ATP -> ADP + Phosphate + H+ + gamma-Glutamylcysteine in the cytosol. L-Glutamate:L-cysteine gamma-ligase (ADP-forming) (EC 6.3.2.2), encoded by ADZ82735.1.

Genes: ADZ82735.1, ADZ83285.1, ADZ85208.1, ADZ83457.1, ADZ84736.1